One subsystem of KBase model GCF_000021545.1, a genome-scale metabolic model of Sulfurihydrogenibium azorense Az-Fu1: 7 reactions and 4 genes.
The model file names no subsystems; reactions are grouped by the subsystem or pathway that their identifiers have in BiGG, VMH, KEGG or MetaCyc, so a group may be only a fragment of its pathway.

1. 5-methyltetrahydrofolate:NADP+ oxidoreductase, EC 1.5.1.20
   NADP + 5-Methyltetrahydrofolate <-> NADPH + H+ + 5-10-Methylenetetrahydrofolate  (cytosol)
   Genes: SULAZ_RS03780

2. 5,10-methylenetetrahydrofolate:NADP+ oxidoreductase, EC 1.5.1.5
   NADP + 5-10-Methylenetetrahydrofolate <-> NADPH + 5-10-Methenyltetrahydrofolate  (cytosol)
   Genes: SULAZ_RS02075

3. 5,10-Methenyltetrahydrofolate 5-hydrolase(decyclizing), EC 3.5.4.9
   H2O + 5-10-Methenyltetrahydrofolate <-> H+ + 10-Formyltetrahydrofolate  (cytosol)
   Genes: SULAZ_RS02075

4. 5-methyltetrahydrofolate:NAD+ oxidoreductase, EC 1.5.1.20
   NAD + 5-Methyltetrahydrofolate <-> NADH + H+ + 5-10-Methylenetetrahydrofolate  (cytosol)
   Genes: SULAZ_RS03780

5. 5-Formyltetrahydrofolate cyclo-ligase (ADP-forming), EC 6.3.3.2
   ATP + 5-Formyltetrahydrofolate -> ADP + Phosphate + 5-10-Methenyltetrahydrofolate  (cytosol)
   Genes: SULAZ_RS02270

6. 5,6,7,8-Tetrahydrofolate:NADP+ oxidoreductase, EC 1.5.1.3
   NADP + Tetrahydrofolate <-> NADPH + H+ + Dihydrofolate  (cytosol)
   Genes: SULAZ_RS01425

7. Dihydrofolate:NADP+ oxidoreductase, EC 1.5.1.3
   NADP + Dihydrofolate <-> NADPH + H+ + Folate  (cytosol)
   Genes: SULAZ_RS01425

Genes: SULAZ_RS03780, SULAZ_RS02075, SULAZ_RS02270, SULAZ_RS01425

Subsystem: One carbon pool by folate